Gut microbiome atlas model msp_0946: D-Alanine metabolism
Organism: Collinsella intestinalis (metagenomic species pangenome msp_0946)
4 reactions.
The model file names no subsystems; reactions are grouped by the subsystem or pathway that their identifiers have in BiGG, VMH, KEGG or MetaCyc, so a group may be only a fragment of its pathway.

reaction | equation | compartment | EC | gene rule | PMID
rxn00283: L-Alanine racemase | L-Alanine <=> D-Alanine | cytosol | 5.1.1.1 | - | -
rxn00849: D-Alanine:2-oxoglutarate aminotransferase | 2-Oxoglutarate + D-Alanine <=> Pyruvate + D-Glutamate | cytosol | 2.6.1.21 | - | -
rxn00851: D-AlanineD-Alanine ligase (ADP-forming) | ATP + 2 D-Alanine => ADP + Phosphate + H+ + Ala-Ala | cytosol | 6.3.2.4 | - | -
rxn06227: D-Alanine:poly(ribitol phosphate) ligase (AMP-forming) | ATP + D-Alanine + (Ribitol phosphate)n <=> PPi + AMP + O-D-Alanyl-poly(ribitol phosphate) | cytosol | 6.1.1.13 | - | -